Methane metabolism in Helicobacter pylori SNT49
Subsystem of Path2Models BMID000000142364, a genome-scale metabolic model of Helicobacter pylori SNT49. It holds 16 reactions and 15 genes.
The model assigns no subsystems; reactions are grouped by the KEGG pathway of their KEGG reaction, so a group may be only a fragment of its pathway. Arrows are two-way because the pipeline did not curate directions.

1. D-fructose-1,6-bisphosphate D-glyceraldehyde-3-phosphate-lyase (glycerone-phosphate-forming) (MNXR2184_i), EC 4.1.2.13
   D-fructofuranose 1,6-bisphosphate(4-) <=> D-glyceraldehyde 3-phosphate + glycerone phosphate  (intracellular)
   Genes: HPSNT_01040

2. D-Fructose-1,6-bisphosphate 1-phosphohydrolase (MNXR39683_i), EC 3.1.3.11
   H2O + D-fructofuranose 1,6-bisphosphate(4-) <=> beta-D-fructofuranose 6-phosphate(2-) + phosphate  (intracellular)
   Genes: HPSNT_07700

3. ATP:D-fructose-6-phosphate 1-phosphotransferase (MNXR39694_i), EC 2.7.1.11
   H(+) + D-fructofuranose 1,6-bisphosphate(4-) + ADP <=> ATP + beta-D-fructofuranose 6-phosphate(2-)  (intracellular)
   Genes: HPSNT_07700

4. pyruvate:ferredoxin 2-oxidoreductase (CoA-acetylating) (MNXR56605_i), EC 1.2.7.-, 1.2.7.1
   H(+) + CO(2) + reduced ferredoxin + acetyl-CoA(4-) <=> CoA + oxidized ferredoxin + pyruvate  (intracellular)
   Genes: HPSNT_05500 or HPSNT_05505 or HPSNT_05510 or HPSNT_05515

5. ATP:pyruvate,water phosphotransferase (MNXR4414_i), EC 2.7.9.2
   H2O + pyruvate + ATP <=> 2 H(+) + AMP + phosphoenolpyruvate + phosphate  (intracellular)
   Genes: HPSNT_00770

6. 2-phospho-D-glycerate hydro-lyase (phosphoenolpyruvate-forming) (MNXR1898_i), EC 4.2.1.11
   H2O + phosphoenolpyruvate <=> 2-phospho-D-glycerate  (intracellular)
   Genes: HPSNT_00935

7. 2-Phospho-D-glycerate 2,3-phosphomutase (MNXR4195_i), EC 5.4.2.1, 5.4.2.4
   3-phospho-D-glycerate <=> 2-phospho-D-glycerate  (intracellular)
   Genes: HPSNT_05025

8. Acetate:CoA ligase (AMP-forming) (MNXR453_i), EC 6.2.1.1
   diphosphate(3-) + AMP + acetyl-CoA(4-) <=> CoA + acetate + ATP  (intracellular)
   Genes: HPSNT_02160

9. 3-Phospho-D-glycerate:NAD+ 2-oxidoreductase (MNXR4184_i), EC 1.1.1.95
   H(+) + NADH(2-) + 3-phospho-hydroxypyruvate <=> 3-phospho-D-glycerate + NAD(+)  (intracellular)
   Genes: HPSNT_05240

10. methanol:NAD+ oxidoreductase (MNXR640_i), EC 1.1.1.244
   H(+) + NADH(2-) + formaldehyde <=> methanol + NAD(+)  (intracellular)
   Genes: HPSNT_02495 or HPSNT_04525

11. Methanol:oxygen oxidereductase (MNXR10335_i), EC 1.1.3.13
   hydrogen peroxide + formaldehyde <=> methanol + dioxygen  (intracellular)
   Genes: HPSNT_02495 or HPSNT_04525

12. methanol:ferricytochrome-c oxidoreductase (MNXR14745_i), EC 1.1.2.7
   2 H(+) + 2 ferrocytochrome c + formaldehyde <=> methanol + 2 ferricytochrome c  (intracellular)
   Genes: HPSNT_02495 or HPSNT_04525

13. O-phospho-L-serine phosphohydrolase (MNXR4486_i), EC 3.1.3.2, 3.1.3.26, 3.1.3.3, 3.1.3.8
   H2O + O-phospho-L-serine <=> L-serine + phosphate  (intracellular)
   Genes: HPSNT_03360

14. 5,10-Methylenetetrahydrofolate:glycine hydroxymethyltransferase (MNXR2619_i), EC 2.1.2.1
   (6R)-5,10-methylenetetrahydrofolate + H2O + glycine <=> L-serine + (6S)-5,6,7,8-tetrahydrofolate  (intracellular)
   Genes: HPSNT_01100

15. 5,10-methylenetetrahydromethanopterin:glycine hydroxymethyltransferase (MNXR18595_i), EC 2.1.2.-, 2.1.2.1
   H2O + glycine + 5,10-methylenetetrahydromethanopterin(3-) <=> L-serine + 5,6,7,8-tetrahydromethanopterin(3-)  (intracellular)
   Genes: HPSNT_01100

16. L-Serine:glyoxylate aminotransferase (MNXR5465_i), EC 2.6.1.45
   L-serine + glyoxylate <=> glycine + 3-hydroxypyruvate  (intracellular)
   Genes: HPSNT_01100

Genes: HPSNT_01040, HPSNT_00935, HPSNT_05025, HPSNT_07700, HPSNT_05500, HPSNT_05505, HPSNT_05510, HPSNT_05515, HPSNT_02160, HPSNT_05240, HPSNT_03360, HPSNT_01100, HPSNT_00770, HPSNT_02495, HPSNT_04525